A KEGG organism pathway
Organism: Yersinia pestis Shasta (Prokaryotes > Bacteria > Enterobacteria > Yersinia)
Derived from the reference map by orthology, which does not show that the pathway is active here.

Genes:
secY (BZ15_3343): preprotein translocase, SecY subunit [K03076]
secE (BZ15_3973): preprotein translocase, SecE subunit [K03073]
secG (BZ15_21): preprotein translocase, SecG subunit [K03075]
secD (BZ15_340): export membrane protein SecD [K03072]
secF (BZ15_341): export membrane protein secF [K03074]
yajC (BZ15_339): preprotein translocase, YajC subunit [K03210]
yidC (BZ15_3600): membrane protein insertase [K03217]
secA (BZ15_3010): preprotein translocase, SecA subunit [K03070; EC 7.4.2.8]
secB (BZ15_3501): protein-export chaperone SecB [K03071]
BZ15_3011: secretion monitor family protein [K13301]
ffh (BZ15_232): signal recognition particle protein [K03106; EC 3.6.5.4]
ftsY (BZ15_3902): signal recognition particle-docking protein FtsY [K03110]
tatA (BZ15_3938): twin arginine-targeting translocase, TatA/E family protein [K03116]
tatB (BZ15_3939): twin arginine-targeting protein translocase TatB [K03117]
tatC (BZ15_3940): twin arginine-targeting protein translocase TatC [K03118]
tatA (BZ15_940): twin arginine-targeting translocase, TatA/E family protein [K03425]
lepB (BZ15_810): signal peptidase I [K03100; EC 3.4.21.89]
lspA (BZ15_3094): signal peptidase II [K03101; EC 3.4.23.36]

The pathway described above: Protein export - Yersinia pestis Shasta
KEGG pathway ypv03060
Class: Genetic Information Processing > Folding, sorting and degradation
